A KEGG organism pathway
Organism: Oceanisphaera avium (Prokaryotes > Bacteria > other Gammaproteobacteria > Oceanisphaera)
Derived from the reference map by orthology, which does not show that the pathway is active here.

[Reaction sequence 1]
Step 1: Acetyl-CoA + Oxaloacetate <=> Citrate. Citrate + CoA <=> Acetyl-CoA + H2O + Oxaloacetate (R00351, EC 2.3.3.1). Catalysed by citrate synthase: CBP12_01740.
Step 2: Citrate => Isocitrate. Citrate <=> cis-Aconitate + H2O (R01325, EC 4.2.1.3). Catalysed by aconitate hydratase: CBP12_01285; aconitate hydratase 2 / 2-methylisocitrate dehydratase: CBP12_12620. Then: Isocitrate <=> cis-Aconitate + H2O (R01900, EC 4.2.1.3). Catalysed by aconitate hydratase: CBP12_01285; aconitate hydratase 2 / 2-methylisocitrate dehydratase: CBP12_12620. Alternatively: Citrate <=> Isocitrate (R01324, EC 4.2.1.3). Catalysed by aconitate hydratase: CBP12_01285; aconitate hydratase 2 / 2-methylisocitrate dehydratase: CBP12_12620.
Step 3: Isocitrate => 2-Oxoglutarate. Isocitrate + NADP+ <=> Oxalosuccinate + NADPH + H+ (R01899, EC 1.1.1.42). Catalysed by isocitrate dehydrogenase: CBP12_11755. Then: Oxalosuccinate <=> 2-Oxoglutarate + CO2 (R00268, EC 1.1.1.42). Catalysed by isocitrate dehydrogenase: CBP12_11755. Alternatively: Isocitrate + NADP+ <=> 2-Oxoglutarate + CO2 + NADPH + H+ (R00267, EC 1.1.1.42). Catalysed by isocitrate dehydrogenase: CBP12_11755. Alternatively: Isocitrate + NAD+ <=> 2-Oxoglutarate + CO2 + NADH + H+ (R00709, EC 1.1.1.41). Catalysed by isocitrate dehydrogenase (NAD+): CBP12_05335.
Step 4: 2-Oxoglutarate + Enzyme N6-(lipoyl)lysine => [Dihydrolipoyllysine-residue succinyltransferase] S-succinyldihydrolipoyllysine. 2-Oxoglutarate + Thiamin diphosphate <=> 3-Carboxy-1-hydroxypropyl-ThPP + CO2 (R00621, EC 1.2.4.2). Catalysed by 2-oxoglutarate dehydrogenase E1 component: CBP12_01765. Then: 3-Carboxy-1-hydroxypropyl-ThPP + Enzyme N6-(lipoyl)lysine <=> [Dihydrolipoyllysine-residue succinyltransferase] S-succinyldihydrolipoyllysine + Thiamin diphosphate (R03316, EC 1.2.4.2). Catalysed by 2-oxoglutarate dehydrogenase E1 component: CBP12_01765. Alternatively: 2-Oxoglutarate + Enzyme N6-(lipoyl)lysine <=> [Dihydrolipoyllysine-residue succinyltransferase] S-succinyldihydrolipoyllysine + CO2 (R01700, EC 1.2.4.2). Catalysed by 2-oxoglutarate dehydrogenase E1 component: CBP12_01765.
Step 5: [Dihydrolipoyllysine-residue succinyltransferase] S-succinyldihydrolipoyllysine => Succinyl-CoA + Enzyme N6-(dihydrolipoyl)lysine. Succinyl-CoA + Enzyme N6-(dihydrolipoyl)lysine <=> CoA + [Dihydrolipoyllysine-residue succinyltransferase] S-succinyldihydrolipoyllysine (R02570, EC 2.3.1.61). Catalysed by 2-oxoglutarate dehydrogenase E2 component (dihydrolipoamide succinyltransferase): CBP12_01770.
Step 6: Enzyme N6-(dihydrolipoyl)lysine => Enzyme N6-(lipoyl)lysine. Enzyme N6-(dihydrolipoyl)lysine + NAD+ <=> Enzyme N6-(lipoyl)lysine + NADH + H+ (R07618, EC 1.8.1.4). Catalysed by dihydrolipoyl dehydrogenase: CBP12_12605, CBP12_12945.
Step 7: Succinyl-CoA <=> Succinate. ATP + Succinate + CoA <=> ADP + Orthophosphate + Succinyl-CoA (R00405, EC 6.2.1.5). Catalysed by succinyl-CoA synthetase alpha subunit: CBP12_01780; succinyl-CoA synthetase beta subunit: CBP12_01775.
Step 8: Succinate <=> Fumarate. Quinone + Succinate <=> Hydroquinone + Fumarate (R02164, EC 1.3.5.1). Catalysed by succinate dehydrogenase flavoprotein subunit: CBP12_01755; succinate dehydrogenase iron-sulfur subunit: sdhB (CBP12_01760); succinate dehydrogenase cytochrome b subunit: CBP12_01745; succinate dehydrogenase membrane anchor subunit: CBP12_01750.
Step 9: Fumarate <=> (S)-Malate. (S)-Malate <=> Fumarate + H2O (R01082, EC 4.2.1.2). Catalysed by fumarate hydratase, class II: aspA (CBP12_10875).
Step 10: (S)-Malate <=> Oxaloacetate. (S)-Malate + NAD+ <=> Oxaloacetate + NADH + H+ (R00342, EC 1.1.1.37). Catalysed by malate dehydrogenase: CBP12_12690.

[Reaction sequence 2]
Step 1: Glycerone phosphate <=> D-Glyceraldehyde 3-phosphate. D-Glyceraldehyde 3-phosphate <=> Glycerone phosphate (R01015, EC 5.3.1.1). Catalysed by triosephosphate isomerase (TIM): CBP12_02565.
Step 2: D-Glyceraldehyde 3-phosphate <=> 3-Phospho-D-glyceroyl phosphate. D-Glyceraldehyde 3-phosphate + Orthophosphate + NAD+ <=> 3-Phospho-D-glyceroyl phosphate + NADH + H+ (R01061, EC 1.2.1.12). Catalysed by glyceraldehyde 3-phosphate dehydrogenase (phosphorylating): CBP12_04985, CBP12_04995.
Step 3: 3-Phospho-D-glyceroyl phosphate <=> 3-Phospho-D-glycerate. ATP + 3-Phospho-D-glycerate <=> ADP + 3-Phospho-D-glyceroyl phosphate (R01512, EC 2.7.2.3). Catalysed by phosphoglycerate kinase: CBP12_01220.
Step 4: 3-Phospho-D-glycerate <=> 2-Phospho-D-glycerate. 2-Phospho-D-glycerate <=> 3-Phospho-D-glycerate (R01518, EC 5.4.2.12). Catalysed by 2,3-bisphosphoglycerate-independent phosphoglycerate mutase: CBP12_10900.
Step 5: 2-Phospho-D-glycerate <=> Phosphoenolpyruvate. 2-Phospho-D-glycerate <=> Phosphoenolpyruvate + H2O (R00658, EC 4.2.1.11). Catalysed by enolase 1/2/3: CBP12_12710.
Step 6: Phosphoenolpyruvate => Pyruvate. ATP + Pyruvate <=> ADP + Phosphoenolpyruvate (R00200, EC 2.7.1.40). Catalysed by pyruvate kinase: CBP12_02300.

[Reaction sequence 3]
Step 1: D-Fructose 6-phosphate + D-Glyceraldehyde 3-phosphate <=> D-Erythrose 4-phosphate + D-Xylulose 5-phosphate (R01067, EC 2.2.1.1). Catalysed by transketolase: CBP12_04820.
Step 2: D-Erythrose 4-phosphate + D-Fructose 6-phosphate <=> Sedoheptulose 7-phosphate + D-Glyceraldehyde 3-phosphate. Sedoheptulose 7-phosphate + D-Glyceraldehyde 3-phosphate <=> D-Erythrose 4-phosphate + D-Fructose 6-phosphate (R08575, EC 2.2.1.2). Catalysed by transaldolase: CBP12_06125.
Step 3: Sedoheptulose 7-phosphate + D-Glyceraldehyde 3-phosphate <=> D-Ribose 5-phosphate + D-Xylulose 5-phosphate (R01641, EC 2.2.1.1). Catalysed by transketolase: CBP12_04820.
Step 4: D-Xylulose 5-phosphate <=> D-Ribulose 5-phosphate. D-Ribulose 5-phosphate <=> D-Xylulose 5-phosphate (R01529, EC 5.1.3.1). Catalysed by ribulose-phosphate 3-epimerase: CBP12_13000.
Step 5: D-Ribulose 5-phosphate <=> D-Ribose 5-phosphate. D-Ribose 5-phosphate <=> D-Ribulose 5-phosphate (R01056, EC 5.3.1.6). Catalysed by ribose 5-phosphate isomerase A: CBP12_01315.

[Reaction sequence 4]
Step 1: Acetyl-CoA + Oxaloacetate <=> Citrate. Reaction R00351 (CBP12_01740), as in step 1 of reaction sequence 1.
Step 2: Citrate => cis-Aconitate. Reaction R01325 (CBP12_01285, CBP12_12620), as in step 2 of reaction sequence 1.
Step 3: cis-Aconitate => Isocitrate. Reaction R01900 (CBP12_01285, CBP12_12620), as in step 2 of reaction sequence 1.
Step 4: Isocitrate => Glyoxylate. Isocitrate <=> Succinate + Glyoxylate (R00479, EC 4.1.3.1). Catalysed by isocitrate/methylisocitrate lyase: CBP12_00050.
Step 5: Acetyl-CoA + Glyoxylate <=> (S)-Malate. (S)-Malate + CoA <=> Acetyl-CoA + H2O + Glyoxylate (R00472, EC 2.3.3.9). Catalysed by malate synthase: CBP12_01200.
Step 6: (S)-Malate <=> Oxaloacetate. Reaction R00342 (CBP12_12690), as in step 10 of reaction sequence 1.

[Reaction sequence 5]
Step 1: 3-Phospho-D-glycerate => 3-Phosphonooxypyruvate. 3-Phospho-D-glycerate + NAD+ <=> 3-Phosphonooxypyruvate + NADH + H+ (R01513, EC 1.1.1.95). Catalysed by D-3-phosphoglycerate dehydrogenase / 2-oxoglutarate reductase: CBP12_01270.
Step 2: 3-Phosphonooxypyruvate => O-Phospho-L-serine. O-Phospho-L-serine + 2-Oxoglutarate <=> 3-Phosphonooxypyruvate + L-Glutamate (R04173, EC 2.6.1.52). Catalysed by phosphoserine aminotransferase: CBP12_01870.
Step 3: O-Phospho-L-serine => L-Serine. O-Phospho-L-serine + H2O <=> L-Serine + Orthophosphate (R00582, EC 3.1.3.3). Catalysed by phosphoserine phosphatase: CBP12_07465.

[Reaction sequence 6]
Step 1: L-Serine => O-Acetyl-L-serine. L-Serine + Acetyl-CoA <=> O-Acetyl-L-serine + CoA (R00586, EC 2.3.1.30). Catalysed by serine O-acetyltransferase: CBP12_09275.
Step 2: O-Acetyl-L-serine + Hydrogen sulfide => L-Cysteine. O-Acetyl-L-serine + Hydrogen sulfide <=> L-Cysteine + Acetate (R00897, EC 2.5.1.47). Catalysed by cysteine synthase: CBP12_06955.

[Reaction sequence 7]
Step 1: Acetyl-CoA <=> Acetyl phosphate. Acetyl-CoA + Orthophosphate <=> CoA + Acetyl phosphate (R00230, EC 2.3.1.8). Catalysed by phosphate acetyltransferase: CBP12_06865.
Step 2: Acetyl phosphate <=> Acetate. ATP + Acetate <=> ADP + Acetyl phosphate (R00315, EC 2.7.2.1). Catalysed by acetate kinase: CBP12_06860.

[Reaction sequence 8 (genes listed for only part of it)]
Step 1: CO2 + D-Ribulose 1,5-bisphosphate => 3-Phospho-D-glycerate. Reaction R00024. No gene is listed for this step.
Step 2: 3-Phospho-D-glycerate <=> 3-Phospho-D-glyceroyl phosphate. Reaction R01512 (CBP12_01220), as in step 3 of reaction sequence 2.
Step 3: 3-Phospho-D-glyceroyl phosphate <=> D-Glyceraldehyde 3-phosphate. Reaction R01061 (CBP12_04985, CBP12_04995), as in step 2 of reaction sequence 2.
Step 4: D-Glyceraldehyde 3-phosphate <=> Glycerone phosphate. Reaction R01015 (CBP12_02565), as in step 1 of reaction sequence 2.
Step 5: D-Glyceraldehyde 3-phosphate + Glycerone phosphate <=> D-Fructose 1,6-bisphosphate. D-Fructose 1,6-bisphosphate <=> Glycerone phosphate + D-Glyceraldehyde 3-phosphate (R01068, EC 4.1.2.13). Catalysed by fructose-bisphosphate aldolase, class II: CBP12_01225.
Step 6: D-Fructose 1,6-bisphosphate => D-Fructose 6-phosphate. D-Fructose 1,6-bisphosphate + H2O <=> D-Fructose 6-phosphate + Orthophosphate (R00762, EC 3.1.3.11). Catalysed by fructose-1,6-bisphosphatase II: CBP12_10870; fructose-1,6-bisphosphatase I: CBP12_01735.
Step 7: D-Fructose 6-phosphate + D-Glyceraldehyde 3-phosphate <=> D-Erythrose 4-phosphate + D-Xylulose 5-phosphate. Reaction R01067 (CBP12_04820), as in step 1 of reaction sequence 3.
Step 8: D-Erythrose 4-phosphate + Glycerone phosphate => Sedoheptulose 1,7-bisphosphate. Sedoheptulose 1,7-bisphosphate <=> Glycerone phosphate + D-Erythrose 4-phosphate (R01829, EC 4.1.2.13). Catalysed by fructose-bisphosphate aldolase, class II: CBP12_01225.
Step 9: From the product of step 7: D-Erythrose 4-phosphate + D-Fructose 6-phosphate <=> Sedoheptulose 7-phosphate + D-Glyceraldehyde 3-phosphate. Reaction R08575 (CBP12_06125), as in step 2 of reaction sequence 3.
Step 10: From the product of step 8: Sedoheptulose 1,7-bisphosphate => Sedoheptulose 7-phosphate. Reaction R01845. No gene is listed for this step.
Step 11: Sedoheptulose 7-phosphate + D-Glyceraldehyde 3-phosphate <=> D-Ribose 5-phosphate + D-Xylulose 5-phosphate. Reaction R01641 (CBP12_04820), as in step 3 of reaction sequence 3.
Step 12: D-Ribose 5-phosphate <=> D-Ribulose 5-phosphate. Reaction R01056 (CBP12_01315), as in step 5 of reaction sequence 3.
Step 13: From the product of step 11: D-Xylulose 5-phosphate <=> D-Ribulose 5-phosphate. Reaction R01529 (CBP12_13000), as in step 4 of reaction sequence 3.
Step 14: D-Ribulose 5-phosphate => D-Ribulose 1,5-bisphosphate. Reaction R01523. No gene is listed for this step.

[Reaction sequence 9 (genes listed for only part of it)]
Step 1: alpha-D-Glucose => alpha-D-Glucose 6-phosphate. Reaction R01786 or R02189 or R09085. No gene is listed for this step.
Step 2: alpha-D-Glucose 6-phosphate <=> D-Fructose 6-phosphate (R13199, EC 5.3.1.9). Catalysed by glucose-6-phosphate isomerase: CBP12_00590.
Step 3: D-Fructose 6-phosphate => D-Fructose 1,6-bisphosphate. ATP + D-Fructose 6-phosphate <=> ADP + D-Fructose 1,6-bisphosphate (R00756, EC 2.7.1.11). Catalysed by 6-phosphofructokinase 1: CBP12_02560.
Step 4: D-Fructose 1,6-bisphosphate <=> Glycerone phosphate + D-Glyceraldehyde 3-phosphate. Reaction R01068 (CBP12_01225), as in step 5 of reaction sequence 8.
Step 5: Glycerone phosphate <=> D-Glyceraldehyde 3-phosphate. Reaction R01015 (CBP12_02565), as in step 1 of reaction sequence 2.
Step 6: D-Glyceraldehyde 3-phosphate <=> 3-Phospho-D-glyceroyl phosphate. Reaction R01061 (CBP12_04985, CBP12_04995), as in step 2 of reaction sequence 2.
Step 7: 3-Phospho-D-glyceroyl phosphate <=> 3-Phospho-D-glycerate. Reaction R01512 (CBP12_01220), as in step 3 of reaction sequence 2.
Step 8: 3-Phospho-D-glycerate <=> 2-Phospho-D-glycerate. Reaction R01518 (CBP12_10900), as in step 4 of reaction sequence 2.
Step 9: 2-Phospho-D-glycerate <=> Phosphoenolpyruvate. Reaction R00658 (CBP12_12710), as in step 5 of reaction sequence 2.
Step 10: Phosphoenolpyruvate => Pyruvate. Reaction R00200 (CBP12_02300), as in step 6 of reaction sequence 2.

[Reaction sequence 10 (genes listed for only part of it)]
Step 1: Glycine => L-Serine. 5,10-Methylenetetrahydrofolate + Glycine + H2O <=> Tetrahydrofolate + L-Serine (R00945, EC 2.1.2.1). Catalysed by glycine hydroxymethyltransferase: glyA (CBP12_06700).
Step 2: L-Serine => Hydroxypyruvate. Reaction R00588. No gene is listed for this step.
Step 3: Hydroxypyruvate => D-Glycerate. D-Glycerate + NAD+ <=> Hydroxypyruvate + NADH + H+ (R01388, EC 1.1.1.29). Catalysed by glycerate dehydrogenase: CBP12_07045.
Step 4: D-Glycerate => 2-Phospho-D-glycerate. Reaction R08572. No gene is listed for this step.
Step 5: 2-Phospho-D-glycerate <=> Phosphoenolpyruvate. Reaction R00658 (CBP12_12710), as in step 5 of reaction sequence 2.
Step 6: Phosphoenolpyruvate => Oxaloacetate. Orthophosphate + Oxaloacetate <=> H2O + Phosphoenolpyruvate + CO2 (R00345, EC 4.1.1.31). Catalysed by phosphoenolpyruvate carboxylase: CBP12_11265.
Step 7: Oxaloacetate <=> (S)-Malate. Reaction R00342 (CBP12_12690), as in step 10 of reaction sequence 1.
Step 8: (S)-Malate => L-Malyl-CoA. Reaction R01256. No gene is listed for this step.
Step 9: L-Malyl-CoA <=> Glyoxylate. Reaction R00473. No gene is listed for this step.
Step 10: Glyoxylate => Glycine. Reaction R00588. No gene is listed for this step.

[Further reactions]
  Acetyl-CoA => Malonyl-CoA. ATP + Acetyl-CoA + HCO3- <=> ADP + Orthophosphate + Malonyl-CoA (R00742, EC 6.4.1.2). Catalysed by acetyl-CoA carboxylase, biotin carboxylase subunit: CBP12_06730; acetyl-CoA carboxylase carboxyl transferase subunit alpha: CBP12_00690; acetyl-CoA carboxylase carboxyl transferase subunit beta: CBP12_04155; acetyl-CoA carboxylase biotin carboxyl carrier protein: CBP12_06725.
  3-Hydroxypropionyl-CoA => Propenoyl-CoA. 3-Hydroxypropionyl-CoA <=> Propenoyl-CoA + H2O (R03045, EC 4.2.1.17). Catalysed by 3-hydroxyacyl-CoA dehydrogenase / enoyl-CoA hydratase / 3-hydroxybutyryl-CoA epimerase: CBP12_02425; 3-hydroxyacyl-CoA dehydrogenase / enoyl-CoA hydratase / 3-hydroxybutyryl-CoA epimerase / enoyl-CoA isomerase: CBP12_10545.
  Crotonoyl-CoA <=> (S)-3-Hydroxybutanoyl-CoA. (S)-3-Hydroxybutanoyl-CoA <=> Crotonoyl-CoA + H2O (R03026, EC 4.2.1.17). Catalysed by 3-hydroxyacyl-CoA dehydrogenase / enoyl-CoA hydratase / 3-hydroxybutyryl-CoA epimerase: CBP12_02425; 3-hydroxyacyl-CoA dehydrogenase / enoyl-CoA hydratase / 3-hydroxybutyryl-CoA epimerase / enoyl-CoA isomerase: CBP12_10545.
  (S)-3-Hydroxybutanoyl-CoA <=> Acetoacetyl-CoA. (S)-3-Hydroxybutanoyl-CoA + NAD+ <=> Acetoacetyl-CoA + NADH + H+ (R01975, EC 1.1.1.35). Catalysed by 3-hydroxyacyl-CoA dehydrogenase / enoyl-CoA hydratase / 3-hydroxybutyryl-CoA epimerase: CBP12_02425; 3-hydroxyacyl-CoA dehydrogenase / enoyl-CoA hydratase / 3-hydroxybutyryl-CoA epimerase / enoyl-CoA isomerase: CBP12_10545.
  Acetoacetyl-CoA <=> Acetyl-CoA. 2 Acetyl-CoA <=> CoA + Acetoacetyl-CoA (R00238, EC 2.3.1.9). Catalysed by acetyl-CoA C-acetyltransferase: CBP12_01925.
  Pyruvate => Phosphoenolpyruvate. ATP + Pyruvate + H2O <=> AMP + Phosphoenolpyruvate + Orthophosphate (R00199, EC 2.7.9.2). Catalysed by pyruvate, water dikinase: CBP12_02255.
  Acetoacetyl-CoA <=> (R)-3-Hydroxybutanoyl-CoA. (R)-3-Hydroxybutanoyl-CoA + NADP+ <=> Acetoacetyl-CoA + NADPH + H+ (R01977, EC 1.1.1.36). Catalysed by acetoacetyl-CoA reductase: CBP12_01920.
  (R)-3-Hydroxybutanoyl-CoA <=> Crotonoyl-CoA. (R)-3-Hydroxybutanoyl-CoA <=> Crotonoyl-CoA + H2O (R03027, EC 4.2.1.55). Catalysed by 3-hydroxybutyryl-CoA dehydratase: CBP12_00520.
  Hydrogen peroxide => Oxygen. 2 Hydrogen peroxide <=> Oxygen + 2 H2O (R00009, EC 1.11.1.6). Catalysed by catalase: CBP12_07535, CBP12_09675.
  Glycine => Ammonia. Glycine + Tetrahydrofolate + NAD+ <=> 5,10-Methylenetetrahydrofolate + Ammonia + CO2 + NADH + H+ (R01221, EC 1.4.1.27). Catalysed by dihydrolipoyl dehydrogenase: CBP12_12605, CBP12_12945; glycine cleavage system H protein: CBP12_01350.
  (S)-Malate <=> Pyruvate. (S)-Malate + NAD+ <=> Pyruvate + CO2 + NADH + H+ (R00214, EC 1.1.1.38). Catalysed by malate dehydrogenase (oxaloacetate-decarboxylating): CBP12_04560.
  Acetate => Acetyl-CoA. ATP + Acetate + CoA <=> AMP + Diphosphate + Acetyl-CoA (R00235, EC 6.2.1.1). Catalysed by acetyl-CoA synthetase: CBP12_06715.
  10-Formyltetrahydrofolate => 5,10-Methenyltetrahydrofolate. 5,10-Methenyltetrahydrofolate + H2O <=> 10-Formyltetrahydrofolate + H+ (R01655, EC 3.5.4.9). Catalysed by methylenetetrahydrofolate dehydrogenase (NADP+) / methenyltetrahydrofolate cyclohydrolase: CBP12_01460.
  5,10-Methenyltetrahydrofolate => 5,10-Methylenetetrahydrofolate. 5,10-Methylenetetrahydrofolate + NADP+ <=> 5,10-Methenyltetrahydrofolate + NADPH (R01220, EC 1.5.1.5). Catalysed by methylenetetrahydrofolate dehydrogenase (NADP+) / methenyltetrahydrofolate cyclohydrolase: CBP12_01460.
  5,10-Methylenetetrahydrofolate => 5-Methyltetrahydrofolate. 5-Methyltetrahydrofolate + NAD+ <=> 5,10-Methylenetetrahydrofolate + NADH + H+ (R07168, EC 1.5.1.54). Catalysed by methylenetetrahydrofolate reductase (NADH): CBP12_09145.
  (S)-Malate <=> Pyruvate + CO2. (S)-Malate + NADP+ <=> Pyruvate + CO2 + NADPH + H+ (R00216, EC 1.1.1.40). Catalysed by malate dehydrogenase (oxaloacetate-decarboxylating)(NADP+): CBP12_09230.
  Dihydrolipoylprotein => Lipoylprotein. Dihydrolipoylprotein + NAD+ <=> Lipoylprotein + NADH + H+ (R03815, EC 1.8.1.4). Catalysed by dihydrolipoyl dehydrogenase: CBP12_12605, CBP12_12945.
  D-Ribose 5-phosphate <=> 5-Phospho-alpha-D-ribose 1-diphosphate. ATP + D-Ribose 5-phosphate <=> AMP + 5-Phospho-alpha-D-ribose 1-diphosphate (R01049, EC 2.7.6.1). Catalysed by ribose-phosphate pyrophosphokinase: CBP12_06240.
  (Z)-But-2-ene-1,2,3-tricarboxylate <=> (2S,3R)-3-Hydroxybutane-1,2,3-tricarboxylate. (2S,3R)-3-Hydroxybutane-1,2,3-tricarboxylate <=> (Z)-But-2-ene-1,2,3-tricarboxylate + H2O (R04425, EC 4.2.1.99). Catalysed by aconitate hydratase 2 / 2-methylisocitrate dehydratase: CBP12_12620.
  Pyruvate => Acetyl-CoA. Pyruvate + CoA + NAD+ <=> Acetyl-CoA + CO2 + NADH + H+ (R00209, EC 1.2.1.104). Catalysed by pyruvate dehydrogenase E1 component: CBP12_12595; dihydrolipoyl dehydrogenase: CBP12_12605, CBP12_12945; pyruvate dehydrogenase E2 component (dihydrolipoyllysine-residue acetyltransferase): aceF (CBP12_12600).
  Crotonoyl-CoA => Butanoyl-CoA. Butanoyl-CoA + NAD+ <=> Crotonoyl-CoA + NADH + H+ (R01171, EC 1.3.1.44). Catalysed by enoyl-[acyl-carrier protein] reductase / trans-2-enoyl-CoA reductase (NAD+): CBP12_00225.
  2-Oxoglutarate => Succinyl-CoA. 2-Oxoglutarate + CoA + NAD+ <=> Succinyl-CoA + CO2 + NADH + H+ (R08549, EC 1.2.1.105). Catalysed by 2-oxoglutarate dehydrogenase E1 component: CBP12_01765; dihydrolipoyl dehydrogenase: CBP12_12605, CBP12_12945; 2-oxoglutarate dehydrogenase E2 component (dihydrolipoamide succinyltransferase): CBP12_01770.
  alpha-D-Glucose 6-phosphate <=> beta-D-Fructose 6-phosphate (R02740, EC 5.3.1.9). Catalysed by glucose-6-phosphate isomerase: CBP12_00590.
  L-Serine => Ammonia + Pyruvate. L-Serine <=> Pyruvate + Ammonia (R00220, EC 4.3.1.17, 4.3.1.19). Catalysed by L-serine dehydratase: CBP12_03750; threonine dehydratase: CBP12_10095.
  Ammonia => Carbamoyl phosphate. ATP + Ammonia + HCO3- <=> ADP + Carbamoyl phosphate + H2O (R00150, EC 2.7.2.2). Catalysed by carbamate kinase: CBP12_03940.
  Formate => CO2. Formate + NAD+ <=> H+ + CO2 + NADH (R00519, EC 1.17.1.9). Catalysed by formate dehydrogenase major subunit: CBP12_08330, CBP12_08335; formate dehydrogenase iron-sulfur subunit: CBP12_08340; formate dehydrogenase subunit gamma: CBP12_08345.
  Formaldehyde => Formate. S-Formylglutathione + H2O <=> Formate + Glutathione (R00527, EC 3.1.2.12). Catalysed by S-formylglutathione hydrolase: CBP12_13040.

The pathway described above: Carbon metabolism - Oceanisphaera avium
KEGG pathway ocm01200
Class: Pathway map

[Modules complete in this genome]
  Serine biosynthesis, glycerate-3P => serine (M00020)
  Cysteine biosynthesis, serine => cysteine (M00021)
  Citrate cycle, first carbon oxidation, oxaloacetate => 2-oxoglutarate (M00010)
  Citrate cycle, second carbon oxidation, 2-oxoglutarate => oxaloacetate (M00011)
  Glyoxylate cycle (M00012)
  Glycolysis, core module involving three-carbon compounds (M00002)
  PRPP biosynthesis, ribose-5P => PRPP (M00005)
  Pentose phosphate pathway, non-oxidative phase, fructose-6P => ribose-5P (M00007)
  Citrate cycle (TCA cycle, Krebs cycle) (M00009)
  Phosphate acetyltransferase-acetate kinase pathway, acetyl-CoA => acetate (M00579)
  CAM (Crassulacean acid metabolism), dark (M00168)
  Pyruvate oxidation, pyruvate => acetyl-CoA (M00307)
